C_difficile_630 (cumbof/muODE): benzoyl-CoA degradation I (aerobic)
Organism: an organism or community that the file does not name
42 reactions and 5 genes.

reaction | equation | compartment | EC | gene rule | PMID
Succinyl-CoA:acetyl-CoA C-acyltransferase | CoA + 3-Oxoadipyl-CoA => Acetyl-CoA + Succinyl-CoA | cytosol | 2.3.1.16, 2.3.1.9 | NC_009089_1_1085 or NC_009089_1_2769 | -
(S)-3-Hydroxybutanoyl-CoA:NAD+ oxidoreductase | NAD + (S)-3-Hydroxybutyryl-CoA <=> H+ + NADH + Acetoacetyl-CoA | cytosol | 1.1.1.35 | NC_009089_1_1084 | -
3-Hydroxypropionyl-CoA hydro-lyase | 3-Hydroxypropanoyl-CoA <=> H2O + Acrylyl-CoA | cytosol | 4.2.1.116 | NC_009089_1_1083 or NC_009089_1_816 | -
3-Hydroxyisopentyl-CoA hydro-lyase | 3-Hydroxyisovaleryl-CoA <=> H2O + H+ + Dimethylacryloyl-CoA | cytosol | 4.2.1.17 | NC_009089_1_1083 or NC_009089_1_816 | -
(S)-3-Hydroxydodecanoyl-CoA hydro-lyase | (S)-3-Hydroxydodecanoyl-CoA <=> H2O + (2E)-Dodecenoyl-CoA | cytosol | 4.2.1.74 | NC_009089_1_1083 or NC_009089_1_816 | -
(2S,3S)-3-Hydroxy-2-methylbutanoyl-CoA hydro-liase | 2-methyl-3-hydroxy-butyryl-CoA <=> H2O + Tiglyl-CoA | cytosol | 4.2.1.150 | NC_009089_1_1083 or NC_009089_1_816 | -
Enoyl-CoA-hydratase-1 | H2O + H+ + Tiglyl-CoA <=> 3-Hydroxy-2-methyl-butyryl-CoA | cytosol | 4.2.1.17 | NC_009089_1_1083 or NC_009089_1_816 | -
(S)-3-Hydroxyisobutyryl-CoA hydro-lyase | H2O + Methacrylyl-CoA <=> (S)-3-Hydroxyisobutyryl-CoA | cytosol | 4.2.1.150 | NC_009089_1_1083 or NC_009089_1_816 | -
(S)-3-Hydroxyhexadecanoyl-CoA:NAD+ oxidoreductase | NAD + (S)-3-Hydroxyhexadecanoyl-CoA <=> H+ + NADH + 3-Oxopalmitoyl-CoA | cytosol | 1.1.1.35 | NC_009089_1_1084 | -
(S)-3-Hydroxyhexadecanoyl-CoA hydro-lyase | (S)-3-Hydroxyhexadecanoyl-CoA <=> H2O + (2E)-Hexadecenoyl-CoA | cytosol | 4.2.1.74 | NC_009089_1_1083 or NC_009089_1_816 | -
(S)-3-Hydroxydodecanoyl-CoA:NAD+ oxidoreductase | NAD + (S)-3-Hydroxydodecanoyl-CoA <=> H+ + NADH + 3-Oxododecanoyl-CoA | cytosol | 1.1.1.35 | NC_009089_1_1084 | -
(S)-Hydroxydecanoyl-CoA:NAD+ oxidoreductase | NAD + (S)-Hydroxydecanoyl-CoA <=> H+ + NADH + 3-Oxodecanoyl-CoA | cytosol | 1.1.1.35 | NC_009089_1_1084 | -
(S)-Hydroxydecanoyl-CoA hydro-lyase | (S)-Hydroxydecanoyl-CoA <=> H2O + (2E)-Decenoyl-CoA | cytosol | 4.2.1.74 | NC_009089_1_1083 or NC_009089_1_816 | -
(S)-Hydroxyoctanoyl-CoA:NAD+ oxidoreductase | NAD + (S)-Hydroxyoctanoyl-CoA <=> H+ + NADH + 3-Oxooctanoyl-CoA | cytosol | 1.1.1.35 | NC_009089_1_1084 | -
(S)-Hydroxyoctanoyl-CoA hydro-lyase | (S)-Hydroxyoctanoyl-CoA <=> H2O + (2E)-Octenoyl-CoA | cytosol | 4.2.1.74 | NC_009089_1_1083 or NC_009089_1_816 | -
(S)-Hydroxyhexanoyl-CoA:NAD+ oxidoreductase | NAD + (S)-Hydroxyhexanoyl-CoA <=> H+ + NADH + 3-Oxohexanoyl-CoA | cytosol | 1.1.1.35 | NC_009089_1_1084 | -
(S)-Hydroxyhexanoyl-CoA hydro-lyase | (S)-Hydroxyhexanoyl-CoA <=> H2O + (2E)-Hexenoyl-CoA | cytosol | 4.2.1.74 | NC_009089_1_1083 or NC_009089_1_816 | -
3alpha,7alpha,24-trihydroxy-5beta-cholestanoyl-CoA:NAD+ oxidoreductase | NAD + 3alpha,7alpha,24-Trihydroxy-5beta-cholestanoyl-CoA <=> H+ + NADH + 3alpha,7alpha-Dihydroxy-5beta-24-oxocholestanoyl-CoA | cytosol | 1.1.1.35 | NC_009089_1_1084 | -
3alpha,7alpha,12alpha,24-tetrahydroxy-5beta-cholestanoyl-CoA:NAD+ oxidoreductase | NAD + 3alpha,7alpha,12alpha,24-Tetrahydroxy-5beta-cholestanoyl-CoA <=> H+ + NADH + 3alpha,7alpha,12alpha-Trihydroxy-5beta-24-oxocholestanoyl-CoA | cytosol | 1.1.1.35 | NC_009089_1_1084 | -
3alpha,7alpha,12alpha,24-tetrahydroxy-5beta-cholestanoyl-CoA:NAD+ oxidoreductase | NAD + (24R,25R)-3alpha,7alpha,12alpha,24-Tetrahydroxy-5beta-cholestan-26- oyl-CoA <=> H+ + NADH + 3alpha,7alpha,12alpha-Trihydroxy-5beta-24-oxocholestanoyl-CoA | cytosol | 1.1.1.35 | NC_009089_1_1084 | -
(3S)-3-Hydroxyacyl-CoA:NAD+ oxidoreductase | NAD + (Hydroxymethylphenyl)succinyl-CoA <=> H+ + NADH + Benzoylsuccinyl-CoA | cytosol | 1.1.1.35 | NC_009089_1_1084 | -
cis-2-Methyl-5-isopropylhexa-2,5-dienoyl-CoA hydro-lyase | H2O + cis-2-Methyl-5-isopropylhexa-2,5-dienoyl-CoA <=> 3-Hydroxy-2,6-dimethyl-5-methylene-heptanoyl-CoA | cytosol | 4.2.1.17 | NC_009089_1_1083 or NC_009089_1_816 | -
trans-2-Methyl-5-isopropylhexa-2,5-dienoyl-CoA hydro-lyase | H2O + trans-2-Methyl-5-isopropylhexa-2,5-dienoyl-CoA <=> 3-Hydroxy-2,6-dimethyl-5-methylene-heptanoyl-CoA | cytosol | 4.2.1.17 | NC_009089_1_1083 or NC_009089_1_816 | -
(S)-3-hydroxyacyl-CoA:NAD+ oxidoreductase | H+ + NADH + 3-Oxoadipyl-CoA => NAD + (3S)-3-Hydroxyadipyl-CoA | cytosol | 1.1.1.157 | NC_009089_1_1084 | -
(3S)-3-hydroxyacyl-CoA hydro-lyase | H2O + 5-Carboxy-2-pentenoyl-CoA <=> H+ + (3S)-3-Hydroxyadipyl-CoA | cytosol | 4.2.1.17 | NC_009089_1_1083 or NC_009089_1_816 | -
(3S)-3-Hydroxyacyl-CoA:NAD+ oxidoreductase | NAD + (S)-3-Hydroxyacyl-CoA <=> H+ + NADH + 3-Oxoacyl-CoA | cytosol | 1.1.1.35 | NC_009089_1_1084 | -
(3S)-3-Hydroxyacyl-CoA hydro-lyase | (S)-3-Hydroxyacyl-CoA <=> H2O + trans-2-Enoyl-CoA | cytosol | 4.2.1.74 | NC_009089_1_1083 or NC_009089_1_816 | -
(3R)-3-Hydroxyacyl-CoA hydro-lyase | (R)-3-Hydroxyacyl-CoA <=> H2O + cis-2,3-Dehydroacyl-CoA | cytosol | 4.2.1.17 | NC_009089_1_1083 or NC_009089_1_816 | -
(S)-3-Hydroxytetradecanoyl-CoA:NAD+ oxidoreductase | H+ + NADH + 3-Oxotetradecanoyl-CoA => NAD + (S)-3-Hydroxytetradecanoyl-CoA | cytosol | 1.1.1.35 | NC_009089_1_1084 | -
(S)-3-Hydroxytetradecanoyl-CoA hydro-lyase | (S)-3-Hydroxytetradecanoyl-CoA <=> H2O + (2E)-Tetradecenoyl-CoA | cytosol | 4.2.1.74 | NC_009089_1_1083 or NC_009089_1_816 | -
rxn07679 | 3-Hydroxy-OPC8-CoA <=> H2O + trans-2-Enoyl-OPC8-CoA | cytosol | 4.2.1.74 | NC_009089_1_1083 or NC_009089_1_816 | -
rxn07680 | NAD + 3-Hydroxy-OPC8-CoA <=> H+ + NADH + 3-Oxo-OPC8-CoA | cytosol | 1.1.1.35 | NC_009089_1_1084 | -
rxn07683 | 3-Hydroxy-OPC6-CoA <=> H2O + trans-2-Enoyl-OPC6-CoA | cytosol | 4.2.1.74 | NC_009089_1_1083 or NC_009089_1_816 | -
rxn07684 | NAD + 3-Hydroxy-OPC6-CoA <=> H+ + NADH + 3-Oxo-OPC6-CoA | cytosol | 1.1.1.35 | NC_009089_1_1084 | -
rxn07687 | 3-Hydroxy-OPC4-CoA <=> H2O + trans-2-Enoyl-OPC4-CoA | cytosol | 4.2.1.74 | NC_009089_1_1083 or NC_009089_1_816 | -
rxn07688 | NAD + 3-Hydroxy-OPC4-CoA <=> H+ + NADH + 3-Oxo-OPC4-CoA | cytosol | 1.1.1.35 | NC_009089_1_1084 | -
3-hydroxy-5-methylhex-4-enoyl-CoA hydro-lyase | H2O + (2E)-5-Methylhexa-2,4-dienoyl-CoA <=> 3-Hydroxy-5-methylhex-4-enoyl-CoA | cytosol | 4.2.1.17 | NC_009089_1_1083 or NC_009089_1_816 | -
3-hydroxy-5-methylhex-4-enoyl-CoA:NAD+ oxidoreductase | NAD + 3-Hydroxy-5-methylhex-4-enoyl-CoA <=> H+ + NADH + 5-Methyl-3-oxo-4-hexenoyl-CoA | cytosol | 1.1.1.35 | NC_009089_1_1084 | -
3-hydroxyacyl-CoA dehydratase (3-hydroxyoctadecanoyl-CoA) | (S)-3-Hydroxyoctadecanoyl-CoA <=> H2O + (2E)-Octadecenoyl-CoA | cytosol | 4.2.1.17 | NC_009089_1_1083 or NC_009089_1_816 | -
3-hydroxyacyl-CoA dehydrogenase (3-oxooctadecanoyl-CoA) | NAD + (S)-3-Hydroxyoctadecanoyl-CoA => H+ + NADH + 3-Oxostearoyl-CoA | cytosol | 1.1.1.35 | NC_009089_1_1084 | -
Enoyl-CoA hydratase | H2O + H+ + Methacrylyl-CoA <=> 3-Hydroxyisobutyryl-CoA | cytosol | 4.2.1.17 | NC_009089_1_1083 or NC_009089_1_816 | -
3-Hydroxy-2-methylpropanoate:NAD+ oxidoreductase | NAD + (2R)-3-hydroxy-2-methylpropanoate <=> H+ + NADH + (2S)-2-methyl-3-oxopropanoate | cytosol | 1.1.1.35 | NC_009089_1_1084 | -

Genes: NC_009089_1_1085, NC_009089_1_2769, NC_009089_1_1084, NC_009089_1_1083, NC_009089_1_816